34073.0 (lanl/friendlyNets): Nitrogen metabolism
Organism: Variovorax paradoxus
5 reactions and 5 genes.
The model file names no subsystems; reactions are grouped by the subsystem or pathway that their identifiers have in BiGG, VMH, KEGG or MetaCyc, so a group may be only a fragment of its pathway.

reaction | equation | compartment | EC | gene rule | PMID
rxn00568_c0: ammonium-hydroxide:NADP+ oxidoreductase | Nitrite + 3 NADH + 5 H+ -> 2 H2O + 3 NAD + NH3 | cytosol | 1.6.6.-, 1.7.1.15, 1.7.1.4 | UKI10881.1 and UKI10884.1 and UKI10882.1 | -
rxn00102_c0: carbonate hydro-lyase (carbon-dioxide-forming) | H+ + H2CO3 <-> H2O + CO2 | cytosol | 4.2.1.1 | UKI06981.1 | -
rxn00569_c0: Nitrite reductase (NAD(P)H) | 3 NADPH + 5 H+ + Nitrite -> 2 H2O + 3 NADP + NH3 | cytosol | 1.7.1.4 | UKI10884.1 or UKI10882.1 | -
rxn02529_c0: Cyanate C-N-lyase | Cyanate + H+ + H2CO3 <-> Carbamate + CO2 | cytosol | 4.2.1.104 | UKI10147.1 | -
rxn05064_c0: carbamate hydro-lyase | 2 H+ + Carbamate -> CO2 + NH3 | cytosol | 3.5.1.110, 4.2.1.104 | - | -